Generated by homology with MetaCyc database (JunGeng/Microbiota-D3): flavin biosynthesis I (bacteria and plants)
Organism: Phocaeicola dorei DSM 17855
8 reactions and 6 genes.

reaction | equation | compartment | EC | gene rule | PMID
GTP cyclohydrolase II | GTP + 3 H2O -> 2,5-diamino-6-(5-phospho-D-ribosylamino)pyrimidin-4(3H)-one + formate + diphosphate + 2 H+ | system | 3.5.4.25 | ribB [WP_007830960.1] or GKD17_RS16900 [WP_007831619.1] | -
diaminohydroxyphosphoribosylaminopyrimidine deaminase | 2,5-diamino-6-(5-phospho-D-ribosylamino)pyrimidin-4(3H)-one + H+ + H2O -> ammonium + 5-amino-6-(5-phospho-D-ribosylamino)uracil | system | 3.5.4.26 | ribD [WP_007839112.1] | -
5-amino-6-(5-phosphoribosylamino)uracil reductase | 5-amino-6-(5-phospho-D-ribosylamino)uracil + NADPH + H+ -> 5-amino-6-(5-phospho-D-ribitylamino)uracil + NADP+ | system | 1.1.1.193 | ribD [WP_007839112.1] | -
3,4-dihydroxy-2-butanone-4-phosphate synthase;3,4-dihydroxy-2-butanone 4-phosphate synthase;3,4 dihydroxy-2-butanone-4-phosphate synthase | D-ribulose 5-phosphate -> 1-deoxy-L-glycero-tetrulose 4-phosphate + formate + H+ | system | 4.1.99.12 | ribB [WP_007830960.1] or GKD17_RS16900 [WP_007831619.1] | -
6,7-dimethyl-8-ribityllumazine synthase | 5-amino-6-(D-ribitylamino)uracil + 1-deoxy-L-glycero-tetrulose 4-phosphate -> 6,7-dimethyl-8-(1-D-ribityl)lumazine + H+ + phosphate + 2 H2O | system | 2.5.1.78 | ribH [WP_007837914.1] | -
riboflavine synthetase;riboflavin synthase;riboflaving synthase | 2 6,7-dimethyl-8-(1-D-ribityl)lumazine + H+ -> 5-amino-6-(D-ribitylamino)uracil + riboflavin | system | 2.5.1.9 | GKD17_RS08090 [WP_005843829.1] | -
riboflavin kinase | ATP + riboflavin -> ADP + FMN + H+ | system | 2.7.1.26 | GKD17_RS00480 [WP_007834490.1] | -
FAD synthetase;FMN adenylyltransferase | ATP + FMN + H+ -> FAD + diphosphate | system | 2.7.7.2 | GKD17_RS00480 [WP_007834490.1] | -

Genes: ribB, GKD17_RS16900, GKD17_RS00480, ribD, GKD17_RS08090, ribH